# Carbon metabolism - Pseudomonas atacamensis
KEGG pathway pata01200
Organism: Pseudomonas atacamensis (Prokaryotes > Bacteria > other Gammaproteobacteria > Pseudomonas)
Derived from the reference map by orthology, which does not show that the pathway is active here.
Only part of this genome's gene assignments is listed here.
Class: Pathway map

Carbon metabolism is the most basic aspect of life. This map presents an overall view of central carbon metabolism, where the number of carbons is shown for each compound denoted by a circle, excluding a cofactor (CoA, CoM, THF, or THMPT) that is replaced by an asterisk. The map contains carbon utilization pathways of glycolysis (map00010), pentose phosphate pathway (map00030), and citrate cycle (map00020), and six known carbon fixation pathways (map00710 and map00720) as well as some pathways of methane metabolism (map00680). The six carbon fixation pathways are: (1) reductive pentose phosphate cycle (Calvin cycle) in plants and cyanobacteria that perform oxygenic photosynthesis, (2) reductive citrate cycle in photosynthetic green sulfur bacteria and some chemolithoautotrophs, (3) 3-hydroxypropionate bi-cycle in photosynthetic green nonsulfur bacteria, two variants of 4-hydroxybutyrate pathways in Crenarchaeota called (4) hydroxypropionate-hydroxybutyrate cycle and (5) dicarboxylate-hydroxybutyrate cycle, and (6) reductive acetyl-CoA pathway in methanogenic bacteria.

## Methylcitrate cycle (module M00982, complete in this genome)
Step 1: Oxaloacetate + Propanoyl-CoA <=> 2-Methylcitrate. 2-Methylcitrate + CoA <=> Propanoyl-CoA + Oxaloacetate + H2O (R00931, EC 2.3.3.5). Catalysed by 2-methylcitrate synthase: prpC (JWU58_18515).
Step 2: 2-Methylcitrate => 2-Methyl-trans-aconitate. 2-Methylcitrate <=> 2-Methyl-trans-aconitate + H2O (R11263, EC 4.2.1.117). Catalysed by 2-methylcitrate dehydratase (2-methyl-trans-aconitate forming): acnD (JWU58_18510).
Step 3: 2-Methyl-trans-aconitate <=> (Z)-But-2-ene-1,2,3-tricarboxylate (R11264, EC 5.3.3.-). Catalysed by 2-methylaconitate isomerase: prpF (JWU58_18505).
* Alternative to steps 2-3: 2-Methylcitrate => (Z)-But-2-ene-1,2,3-tricarboxylate. 2-Methylcitrate <=> (Z)-But-2-ene-1,2,3-tricarboxylate + H2O (R04424, EC 4.2.1.79). Catalysed by 2-methylcitrate dehydratase: prpD (JWU58_18500).
Step 4: (Z)-But-2-ene-1,2,3-tricarboxylate <=> (2S,3R)-3-Hydroxybutane-1,2,3-tricarboxylate. (2S,3R)-3-Hydroxybutane-1,2,3-tricarboxylate <=> (Z)-But-2-ene-1,2,3-tricarboxylate + H2O (R04425, EC 4.2.1.99). Catalysed by aconitate hydratase 2 / 2-methylisocitrate dehydratase: acnB (JWU58_11540); aconitate hydratase A / 2-methylisocitrate dehydratase: acnA (JWU58_09355).
Step 5: (2S,3R)-3-Hydroxybutane-1,2,3-tricarboxylate <=> Succinate. (2S,3R)-3-Hydroxybutane-1,2,3-tricarboxylate <=> Pyruvate + Succinate (R00409, EC 4.1.3.30). Catalysed by isocitrate/methylisocitrate lyase: aceA (JWU58_10635); methylisocitrate lyase: prpB (JWU58_18520).
Step 6: Succinate <=> Fumarate. Quinone + Succinate <=> Hydroquinone + Fumarate (R02164, EC 1.3.5.1). Catalysed by succinate dehydrogenase iron-sulfur subunit: JWU58_19605; succinate dehydrogenase cytochrome b subunit: sdhC (JWU58_19620); succinate dehydrogenase membrane anchor subunit: sdhD (JWU58_19615).
Step 7: Fumarate <=> (S)-Malate. (S)-Malate <=> Fumarate + H2O (R01082, EC 4.2.1.2). Catalysed by fumarate hydratase, class I: JWU58_06690; fumarate hydratase, class II: JWU58_08455, JWU58_23265.
Step 8: (S)-Malate => Oxaloacetate. (S)-Malate + Quinone <=> Oxaloacetate + Hydroquinone (R00361, EC 1.1.5.4). Catalysed by malate dehydrogenase (quinone): mqo (JWU58_05420), mqo (JWU58_11375).

## Citrate cycle, second carbon oxidation, 2-oxoglutarate => oxaloacetate (module M00011, complete in this genome)
Step 1: 2-Oxoglutarate + Enzyme N6-(lipoyl)lysine => [Dihydrolipoyllysine-residue succinyltransferase] S-succinyldihydrolipoyllysine. Reaction R00621 then R03316 or R01700.
Step 2: [Dihydrolipoyllysine-residue succinyltransferase] S-succinyldihydrolipoyllysine => Succinyl-CoA + Enzyme N6-(dihydrolipoyl)lysine. Succinyl-CoA + Enzyme N6-(dihydrolipoyl)lysine <=> CoA + [Dihydrolipoyllysine-residue succinyltransferase] S-succinyldihydrolipoyllysine (R02570, EC 2.3.1.61). Catalysed by 2-oxoglutarate dehydrogenase E2 component (dihydrolipoamide succinyltransferase): odhB (JWU58_19595).
Step 3: Enzyme N6-(dihydrolipoyl)lysine => Enzyme N6-(lipoyl)lysine. Enzyme N6-(dihydrolipoyl)lysine + NAD+ <=> Enzyme N6-(lipoyl)lysine + NADH + H+ (R07618, EC 1.8.1.4). Catalysed by dihydrolipoyl dehydrogenase: lpdA (JWU58_00785), lpdA (JWU58_11090), lpdA (JWU58_19590).
Step 4: Succinyl-CoA <=> Succinate. ATP + Succinate + CoA <=> ADP + Orthophosphate + Succinyl-CoA (R00405, EC 6.2.1.5). Catalysed by succinyl-CoA synthetase alpha subunit: sucD (JWU58_19580); succinyl-CoA synthetase beta subunit: sucC (JWU58_19585). Alternatively: Succinyl-CoA + Acetate <=> Acetyl-CoA + Succinate (R10343, EC 2.8.3.18). Catalysed by succinyl-CoA:acetate CoA-transferase: JWU58_00035.
Step 5: Succinate <=> Fumarate. Reaction R02164 (JWU58_19605, sdhC, sdhD), as in step 6 of module M00982.
Step 6: Fumarate <=> (S)-Malate. Reaction R01082 (JWU58_06690, JWU58_08455, JWU58_23265), as in step 7 of module M00982.
Step 7: (S)-Malate => Oxaloacetate. Reaction R00361 (mqo), as in step 8 of module M00982.

## Pentose phosphate pathway, non-oxidative phase, fructose-6P => ribose-5P (module M00007, complete in this genome)
Step 1: D-Fructose 6-phosphate + D-Glyceraldehyde 3-phosphate <=> D-Erythrose 4-phosphate + D-Xylulose 5-phosphate (R01067, EC 2.2.1.1). Catalysed by transketolase: JWU58_15565.
Step 2: D-Erythrose 4-phosphate + D-Fructose 6-phosphate <=> Sedoheptulose 7-phosphate + D-Glyceraldehyde 3-phosphate. Sedoheptulose 7-phosphate + D-Glyceraldehyde 3-phosphate <=> D-Erythrose 4-phosphate + D-Fructose 6-phosphate (R08575, EC 2.2.1.2). Catalysed by transaldolase: tal (JWU58_09580).
Step 3: Sedoheptulose 7-phosphate + D-Glyceraldehyde 3-phosphate <=> D-Ribose 5-phosphate + D-Xylulose 5-phosphate (R01641, EC 2.2.1.1). Catalysed by transketolase: JWU58_15565.
Step 4: D-Xylulose 5-phosphate <=> D-Ribulose 5-phosphate. D-Ribulose 5-phosphate <=> D-Xylulose 5-phosphate (R01529, EC 5.1.3.1). Catalysed by ribulose-phosphate 3-epimerase: rpe (JWU58_03410).
Step 5: D-Ribulose 5-phosphate <=> D-Ribose 5-phosphate. D-Ribose 5-phosphate <=> D-Ribulose 5-phosphate (R01056, EC 5.3.1.6). Catalysed by ribose 5-phosphate isomerase A: rpiA (JWU58_02170).

## Glycolysis, core module involving three-carbon compounds (module M00002, complete in this genome)
Step 1: Glycerone phosphate <=> D-Glyceraldehyde 3-phosphate. D-Glyceraldehyde 3-phosphate <=> Glycerone phosphate (R01015, EC 5.3.1.1). Catalysed by triosephosphate isomerase (TIM): JWU58_23645.
Step 2: D-Glyceraldehyde 3-phosphate <=> 3-Phospho-D-glyceroyl phosphate. D-Glyceraldehyde 3-phosphate + Orthophosphate + NAD+ <=> 3-Phospho-D-glyceroyl phosphate + NADH + H+ (R01061, EC 1.2.1.12). Catalysed by glyceraldehyde 3-phosphate dehydrogenase (phosphorylating): JWU58_09490.
Step 3: 3-Phospho-D-glyceroyl phosphate <=> 3-Phospho-D-glycerate. Reaction R01512.
Step 4: 3-Phospho-D-glycerate <=> 2-Phospho-D-glycerate. Reaction R01518.
Step 5: 2-Phospho-D-glycerate <=> Phosphoenolpyruvate. 2-Phospho-D-glycerate <=> Phosphoenolpyruvate + H2O (R00658, EC 4.2.1.11). Catalysed by enolase 1/2/3: eno (JWU58_21965).
Step 6: Phosphoenolpyruvate => Pyruvate. ATP + Pyruvate <=> ADP + Phosphoenolpyruvate (R00200, EC 2.7.1.40). Catalysed by pyruvate kinase: pyk (JWU58_06720), pyk (JWU58_19705).

## Serine biosynthesis, glycerate-3P => serine (module M00020, complete in this genome)
Step 1: 3-Phospho-D-glycerate => 3-Phosphonooxypyruvate. 3-Phospho-D-glycerate + NAD+ <=> 3-Phosphonooxypyruvate + NADH + H+ (R01513, EC 1.1.1.95). Catalysed by D-3-phosphoglycerate dehydrogenase / 2-oxoglutarate reductase: serA (JWU58_02145).
Step 2: 3-Phosphonooxypyruvate => O-Phospho-L-serine. O-Phospho-L-serine + 2-Oxoglutarate <=> 3-Phosphonooxypyruvate + L-Glutamate (R04173, EC 2.6.1.52). Catalysed by phosphoserine aminotransferase: serC (JWU58_08530).
Step 3: O-Phospho-L-serine => L-Serine. O-Phospho-L-serine + H2O <=> L-Serine + Orthophosphate (R00582, EC 3.1.3.3). Catalysed by phosphoserine phosphatase: serB (JWU58_24885); phosphoserine / homoserine phosphotransferase: thrH (JWU58_18550).

## Citrate cycle, first carbon oxidation, oxaloacetate => 2-oxoglutarate (module M00010, complete in this genome)
Step 1: Oxaloacetate + Acetyl-CoA <=> Citrate. Citrate + CoA <=> Acetyl-CoA + H2O + Oxaloacetate (R00351, EC 2.3.3.1, 2.3.3.5). Catalysed by citrate synthase: gltA (JWU58_19625); 2-methylcitrate synthase: prpC.
Step 2: Citrate => Isocitrate. Citrate <=> cis-Aconitate + H2O (R01325, EC 4.2.1.3). Catalysed by aconitate hydratase 2 / 2-methylisocitrate dehydratase: acnB; aconitate hydratase A / 2-methylisocitrate dehydratase: acnA. Then: Isocitrate <=> cis-Aconitate + H2O (R01900, EC 4.2.1.3). Catalysed by aconitate hydratase 2 / 2-methylisocitrate dehydratase: acnB; aconitate hydratase A / 2-methylisocitrate dehydratase: acnA. Alternatively: Citrate <=> Isocitrate (R01324, EC 4.2.1.3). Catalysed by aconitate hydratase 2 / 2-methylisocitrate dehydratase: acnB; aconitate hydratase A / 2-methylisocitrate dehydratase: acnA.
Step 3: Isocitrate => 2-Oxoglutarate. Isocitrate + NADP+ <=> Oxalosuccinate + NADPH + H+ (R01899, EC 1.1.1.42). Catalysed by isocitrate dehydrogenase: JWU58_10675. Then: Oxalosuccinate <=> 2-Oxoglutarate + CO2 (R00268, EC 1.1.1.42). Catalysed by isocitrate dehydrogenase: JWU58_10675. Alternatively: Isocitrate + NADP+ <=> 2-Oxoglutarate + CO2 + NADPH + H+ (R00267, EC 1.1.1.42). Catalysed by isocitrate dehydrogenase: JWU58_10675.

## Reductive pentose phosphate cycle (Calvin cycle) (module M00165, partly present)
Step 1: CO2 + D-Ribulose 1,5-bisphosphate => 3-Phospho-D-glycerate. Reaction R00024.
Step 2: 3-Phospho-D-glycerate <=> 3-Phospho-D-glyceroyl phosphate. Reaction R01512.
Step 3: 3-Phospho-D-glyceroyl phosphate <=> D-Glyceraldehyde 3-phosphate. Reaction R01061 (JWU58_09490), as in step 2 of module M00002.
Step 4: D-Glyceraldehyde 3-phosphate <=> Glycerone phosphate. Reaction R01015 (JWU58_23645), as in step 1 of module M00002.
Step 5: D-Glyceraldehyde 3-phosphate + Glycerone phosphate <=> D-Fructose 1,6-bisphosphate. D-Fructose 1,6-bisphosphate <=> Glycerone phosphate + D-Glyceraldehyde 3-phosphate (R01068, EC 4.1.2.13). Catalysed by fructose-bisphosphate aldolase, class II: fba (JWU58_02755).
Step 6: D-Fructose 1,6-bisphosphate => D-Fructose 6-phosphate. D-Fructose 1,6-bisphosphate + H2O <=> D-Fructose 6-phosphate + Orthophosphate (R00762, EC 3.1.3.11). Catalysed by fructose-1,6-bisphosphatase I: JWU58_25625.
Step 7: D-Fructose 6-phosphate + D-Glyceraldehyde 3-phosphate <=> D-Erythrose 4-phosphate + D-Xylulose 5-phosphate. Reaction R01067 (JWU58_15565), as in step 1 of module M00007.
Step 8: D-Erythrose 4-phosphate + Glycerone phosphate => Sedoheptulose 1,7-bisphosphate. Sedoheptulose 1,7-bisphosphate <=> Glycerone phosphate + D-Erythrose 4-phosphate (R01829, EC 4.1.2.13). Catalysed by fructose-bisphosphate aldolase, class II: fba.
Step 9: From the product of step 7: D-Erythrose 4-phosphate + D-Fructose 6-phosphate <=> Sedoheptulose 7-phosphate + D-Glyceraldehyde 3-phosphate. Reaction R08575 (tal), as in step 2 of module M00007.
Step 10: From the product of step 8: Sedoheptulose 1,7-bisphosphate => Sedoheptulose 7-phosphate. Reaction R01845.
Step 11: Sedoheptulose 7-phosphate + D-Glyceraldehyde 3-phosphate <=> D-Ribose 5-phosphate + D-Xylulose 5-phosphate. Reaction R01641 (JWU58_15565), as in step 3 of module M00007.
Step 12: D-Ribose 5-phosphate <=> D-Ribulose 5-phosphate. Reaction R01056 (rpiA), as in step 5 of module M00007.
Step 13: From the product of step 11: D-Xylulose 5-phosphate <=> D-Ribulose 5-phosphate. Reaction R01529 (rpe), as in step 4 of module M00007.
Step 14: D-Ribulose 5-phosphate => D-Ribulose 1,5-bisphosphate. Reaction R01523.

## Pentose phosphate pathway (Pentose phosphate cycle) (module M00004, partly present)
Step 1: beta-D-Glucose 6-phosphate => D-Glucono-1,5-lactone 6-phosphate. Reaction R02736 or R10907.
Step 2: D-Glucono-1,5-lactone 6-phosphate => 6-Phospho-D-gluconate. D-Glucono-1,5-lactone 6-phosphate + H2O <=> 6-Phospho-D-gluconate (R02035, EC 3.1.1.31). Catalysed by 6-phosphogluconolactonase: pgl (JWU58_07170); 6-phosphogluconolactonase: JWU58_12095.
Step 3: 6-Phospho-D-gluconate => D-Ribulose 5-phosphate. 6-Phospho-D-gluconate + NADP+ <=> D-Ribulose 5-phosphate + CO2 + NADPH + H+ (R01528, EC 1.1.1.44). Catalysed by 6-phosphogluconate dehydrogenase: gnd (JWU58_13895). Alternatively: 6-Phospho-D-gluconate + NAD+ <=> D-Ribulose 5-phosphate + CO2 + NADH + H+ (R10221, EC 1.1.1.343). Catalysed by 6-phosphogluconate dehydrogenase: gnd.
Step 4: D-Ribulose 5-phosphate <=> D-Xylulose 5-phosphate. Reaction R01529 (rpe), as in step 4 of module M00007.
Step 5: From the product of step 3: D-Ribulose 5-phosphate <=> D-Ribose 5-phosphate. Reaction R01056 (rpiA), as in step 5 of module M00007.
Step 6: D-Ribose 5-phosphate + D-Xylulose 5-phosphate <=> Sedoheptulose 7-phosphate + D-Glyceraldehyde 3-phosphate. Reaction R01641 (JWU58_15565), as in step 3 of module M00007.
Step 7: Sedoheptulose 7-phosphate + D-Glyceraldehyde 3-phosphate <=> D-Erythrose 4-phosphate + D-Fructose 6-phosphate. Reaction R08575 (tal), as in step 2 of module M00007.
Step 8: D-Erythrose 4-phosphate + D-Xylulose 5-phosphate <=> D-Fructose 6-phosphate + D-Glyceraldehyde 3-phosphate. Reaction R01067 (JWU58_15565), as in step 1 of module M00007.
Step 9: D-Fructose 6-phosphate <=> alpha-D-Glucose 6-phosphate. alpha-D-Glucose 6-phosphate <=> D-Fructose 6-phosphate (R13199, EC 5.3.1.9). Catalysed by glucose-6-phosphate isomerase: pgi (JWU58_04965).
Step 10: alpha-D-Glucose 6-phosphate <=> beta-D-Glucose 6-phosphate (R02739, EC 5.3.1.9). Catalysed by glucose-6-phosphate isomerase: pgi.

## Glyoxylate cycle (module M00012, partly present)
Step 1: Acetyl-CoA + Oxaloacetate <=> Citrate. Reaction R00351 (gltA, prpC), as in step 1 of module M00010.
Step 2: Citrate => cis-Aconitate. Reaction R01325 (acnB, acnA), as in step 2 of module M00010.
Step 3: cis-Aconitate => Isocitrate. Reaction R01900 (acnB, acnA), as in step 2 of module M00010.
Step 4: Isocitrate => Glyoxylate. Isocitrate <=> Succinate + Glyoxylate (R00479, EC 4.1.3.1). Catalysed by isocitrate/methylisocitrate lyase: aceA.
Step 5: Acetyl-CoA + Glyoxylate <=> (S)-Malate. (S)-Malate + CoA <=> Acetyl-CoA + H2O + Glyoxylate (R00472, EC 2.3.3.9). Catalysed by malate synthase: JWU58_03095.
Step 6: (S)-Malate <=> Oxaloacetate. Reaction R00342.

## Glycine cleavage system (module M00621, partly present)
Step 1: Glycine + Lipoylprotein => [Protein]-S8-aminomethyldihydrolipoyllysine + CO2. Reaction R03425.
Step 2: [Protein]-S8-aminomethyldihydrolipoyllysine + Tetrahydrofolate <=> Dihydrolipoylprotein + 5,10-Methylenetetrahydrofolate + Ammonia (R04125, EC 2.1.2.10). Catalysed by glycine cleavage system T protein (aminomethyltransferase): gcvT (JWU58_01965), gcvT (JWU58_07010).
Step 3: Dihydrolipoylprotein => Lipoylprotein. Dihydrolipoylprotein + NAD+ <=> Lipoylprotein + NADH + H+ (R03815, EC 1.8.1.4). Catalysed by dihydrolipoyl dehydrogenase: lpdA.
Step 4: From the substrate of step 2: Glycine + Tetrahydrofolate => Ammonia + 5,10-Methylenetetrahydrofolate. Glycine + Tetrahydrofolate + NAD+ <=> 5,10-Methylenetetrahydrofolate + Ammonia + CO2 + NADH + H+ (R01221, EC 1.4.1.27). Catalysed by dihydrolipoyl dehydrogenase: lpdA; glycine cleavage system T protein (aminomethyltransferase): gcvT; glycine cleavage system H protein: gcvH (JWU58_01970), gcvH (JWU58_07025).

## C4-dicarboxylic acid cycle, phosphoenolpyruvate carboxykinase type (module M00170, partly present)
Step 1: Phosphoenolpyruvate => Oxaloacetate. Orthophosphate + Oxaloacetate <=> H2O + Phosphoenolpyruvate + CO2 (R00345, EC 4.1.1.31). Catalysed by phosphoenolpyruvate carboxylase: ppc (JWU58_22215).
Step 2: Oxaloacetate <=> L-Aspartate. Reaction R00355.
Step 3: L-Aspartate <=> Oxaloacetate. Reaction R00355.
Step 4: Oxaloacetate => Phosphoenolpyruvate. ATP + Oxaloacetate <=> ADP + Phosphoenolpyruvate + CO2 (R00341, EC 4.1.1.49). Catalysed by phosphoenolpyruvate carboxykinase (ATP): JWU58_26050.

## Further reactions
* Acetyl-CoA => Malonyl-CoA. ATP + Acetyl-CoA + HCO3- <=> ADP + Orthophosphate + Malonyl-CoA (R00742, EC 6.4.1.2). Catalysed by acetyl-CoA carboxylase, biotin carboxylase subunit: accC (JWU58_24305); acetyl-CoA carboxylase carboxyl transferase subunit alpha: JWU58_21985; acetyl-CoA carboxylase carboxyl transferase subunit beta: JWU58_17825; acetyl-CoA carboxylase biotin carboxyl carrier protein: JWU58_24300.
* 3-Hydroxypropionyl-CoA => Propenoyl-CoA. 3-Hydroxypropionyl-CoA <=> Propenoyl-CoA + H2O (R03045, EC 4.2.1.17). Catalysed by 3-hydroxyacyl-CoA dehydrogenase / enoyl-CoA hydratase / 3-hydroxybutyryl-CoA epimerase: JWU58_18700; 3-hydroxyacyl-CoA dehydrogenase / enoyl-CoA hydratase / 3-hydroxybutyryl-CoA epimerase / enoyl-CoA isomerase: fadB (JWU58_09415).
* Crotonoyl-CoA <=> (S)-3-Hydroxybutanoyl-CoA. (S)-3-Hydroxybutanoyl-CoA <=> Crotonoyl-CoA + H2O (R03026, EC 4.2.1.17). Catalysed by 3-hydroxyacyl-CoA dehydrogenase / enoyl-CoA hydratase / 3-hydroxybutyryl-CoA epimerase: JWU58_18700; 3-hydroxyacyl-CoA dehydrogenase / enoyl-CoA hydratase / 3-hydroxybutyryl-CoA epimerase / enoyl-CoA isomerase: fadB.
* (S)-3-Hydroxybutanoyl-CoA <=> Acetoacetyl-CoA. (S)-3-Hydroxybutanoyl-CoA + NAD+ <=> Acetoacetyl-CoA + NADH + H+ (R01975, EC 1.1.1.35). Catalysed by 3-hydroxyacyl-CoA dehydrogenase / enoyl-CoA hydratase / 3-hydroxybutyryl-CoA epimerase: JWU58_18700; 3-hydroxyacyl-CoA dehydrogenase / enoyl-CoA hydratase / 3-hydroxybutyryl-CoA epimerase / enoyl-CoA isomerase: fadB.
* Acetoacetyl-CoA <=> Acetyl-CoA. 2 Acetyl-CoA <=> CoA + Acetoacetyl-CoA (R00238, EC 2.3.1.9). Catalysed by acetyl-CoA C-acetyltransferase: JWU58_13665, JWU58_16795, JWU58_18705, JWU58_24110.
* Pyruvate => Phosphoenolpyruvate. ATP + Pyruvate + H2O <=> AMP + Phosphoenolpyruvate + Orthophosphate (R00199, EC 2.7.9.2). Catalysed by pyruvate, water dikinase: ppsA (JWU58_18490).
* Pyruvate => Oxaloacetate. ATP + Pyruvate + HCO3- <=> ADP + Orthophosphate + Oxaloacetate (R00344, EC 6.4.1.1). Catalysed by pyruvate carboxylase subunit A: JWU58_00925; pyruvate carboxylase subunit B: oadA (JWU58_00930).
* alpha-D-Glucose => alpha-D-Glucose 6-phosphate. ATP + alpha-D-Glucose <=> ADP + alpha-D-Glucose 6-phosphate (R01786, EC 2.7.1.2). Catalysed by glucokinase: JWU58_07110.
* Hydrogen peroxide => Oxygen. 2 Hydrogen peroxide <=> Oxygen + 2 H2O (R00009, EC 1.11.1.6). Catalysed by catalase: JWU58_03785, JWU58_04580.
* Acetyl phosphate <=> Acetyl-CoA. Acetyl-CoA + Orthophosphate <=> CoA + Acetyl phosphate (R00230, EC 2.3.1.8). Catalysed by phosphate acetyltransferase: pta (JWU58_23105).
* Acetate => Acetyl-CoA. ATP + Acetate + CoA <=> AMP + Diphosphate + Acetyl-CoA (R00235, EC 6.2.1.1). Catalysed by acetyl-CoA synthetase: acs (JWU58_04960), acs (JWU58_07455), JWU58_13675.
* 10-Formyltetrahydrofolate => 5,10-Methenyltetrahydrofolate. 5,10-Methenyltetrahydrofolate + H2O <=> 10-Formyltetrahydrofolate + H+ (R01655, EC 3.5.4.9). Catalysed by methylenetetrahydrofolate dehydrogenase (NADP+) / methenyltetrahydrofolate cyclohydrolase: folD (JWU58_10245).
* 5,10-Methenyltetrahydrofolate => 5,10-Methylenetetrahydrofolate. 5,10-Methylenetetrahydrofolate + NADP+ <=> 5,10-Methenyltetrahydrofolate + NADPH (R01220, EC 1.5.1.5). Catalysed by methylenetetrahydrofolate dehydrogenase (NADP+) / methenyltetrahydrofolate cyclohydrolase: folD.
* 5,10-Methylenetetrahydrofolate => 5-Methyltetrahydrofolate. 5-Methyltetrahydrofolate + NAD+ <=> 5,10-Methylenetetrahydrofolate + NADH + H+ (R07168, EC 1.5.1.54). Catalysed by methylenetetrahydrofolate reductase (NADH): metF (JWU58_02665).
* Propanoyl-CoA => Propenoyl-CoA. Electron-transferring flavoprotein + Propanoyl-CoA <=> Reduced electron-transferring flavoprotein + Propenoyl-CoA (R04432, EC 1.3.8.1). Catalysed by butyryl-CoA dehydrogenase: JWU58_13660.
* 3-Oxopropanoate => Acetyl-CoA. 3-Oxopropanoate + CoA + NAD+ <=> Acetyl-CoA + CO2 + NADH + H+ (R00705, EC 1.2.1.18, 1.2.1.27). Catalysed by malonate-semialdehyde dehydrogenase (acetylating) / methylmalonate-semialdehyde dehydrogenase: JWU58_23905, JWU58_23970.
* 3-Oxopropanoate => Acetyl-CoA. 3-Oxopropanoate + CoA + NADP+ <=> Acetyl-CoA + CO2 + NADPH + H+ (R00706, EC 1.2.1.18). Catalysed by malonate-semialdehyde dehydrogenase (acetylating) / methylmalonate-semialdehyde dehydrogenase: JWU58_23905, JWU58_23970.
* 2-Dehydro-3-deoxy-D-gluconate => 2-Dehydro-3-deoxy-6-phospho-D-gluconate. ATP + 2-Dehydro-3-deoxy-D-gluconate <=> ADP + 2-Dehydro-3-deoxy-6-phospho-D-gluconate (R01541, EC 2.7.1.45). Catalysed by 2-dehydro-3-deoxygluconokinase: JWU58_15030.
* (S)-Malate <=> Pyruvate + CO2. (S)-Malate + NADP+ <=> Pyruvate + CO2 + NADPH + H+ (R00216, EC 1.1.1.40). Catalysed by malate dehydrogenase (oxaloacetate-decarboxylating)(NADP+): JWU58_25395.
* L-Serine => O-Acetyl-L-serine. L-Serine + Acetyl-CoA <=> O-Acetyl-L-serine + CoA (R00586, EC 2.3.1.30). Catalysed by serine O-acetyltransferase: JWU58_26150.
* Pyruvate => Acetyl-CoA. Pyruvate + CoA + NAD+ <=> Acetyl-CoA + CO2 + NADH + H+ (R00209, EC 1.2.1.104). Catalysed by pyruvate dehydrogenase E1 component: aceE (JWU58_25090); dihydrolipoyl dehydrogenase: lpdA; pyruvate dehydrogenase E2 component (dihydrolipoyllysine-residue acetyltransferase): aceF (JWU58_25095).
* Butanoyl-CoA => Crotonoyl-CoA. Butanoyl-CoA + FAD <=> FADH2 + Crotonoyl-CoA (R01175, EC 1.3.8.1). Catalysed by butyryl-CoA dehydrogenase: JWU58_13660.
* 2-Oxoglutarate => Succinyl-CoA. 2-Oxoglutarate + CoA + NAD+ <=> Succinyl-CoA + CO2 + NADH + H+ (R08549, EC 1.2.1.105). Catalysed by dihydrolipoyl dehydrogenase: lpdA; 2-oxoglutarate dehydrogenase E2 component (dihydrolipoamide succinyltransferase): odhB.
* alpha-D-Glucose 6-phosphate <=> beta-D-Fructose 6-phosphate (R02740, EC 5.3.1.9). Catalysed by glucose-6-phosphate isomerase: pgi.
* L-Serine => Ammonia + Pyruvate. L-Serine <=> Pyruvate + Ammonia (R00220, EC 4.3.1.17, 4.3.1.19). Catalysed by L-serine dehydratase: JWU58_02865; threonine dehydratase: ilvA (JWU58_02175), ilvA (JWU58_12710).
* Ammonia => Carbamoyl phosphate. ATP + Ammonia + HCO3- <=> ADP + Carbamoyl phosphate + H2O (R00150, EC 2.7.2.2). Catalysed by carbamate kinase: arcC (JWU58_07040).
* Formate => CO2. Formate + NAD+ <=> H+ + CO2 + NADH (R00519, EC 1.17.1.9). Catalysed by formate dehydrogenase major subunit: fdnG (JWU58_13085); formate dehydrogenase iron-sulfur subunit: fdxH (JWU58_13090).
* Formaldehyde => Formate. S-Formylglutathione + H2O <=> Formate + Glutathione (R00527, EC 3.1.2.12). Catalysed by S-formylglutathione hydrolase: fghA (JWU58_21940).
* Formaldehyde => Formate. Formaldehyde + NAD+ + H2O <=> Formate + NADH + H+ (R00604, EC 1.2.1.46). Catalysed by glutathione-independent formaldehyde dehydrogenase: fdhA (JWU58_03005).
* Formaldehyde => Formate. S-(Hydroxymethyl)glutathione + NAD+ <=> S-Formylglutathione + NADH + H+ (R06983, EC 1.1.1.284). Catalysed by S-(hydroxymethyl)glutathione dehydrogenase / alcohol dehydrogenase: JWU58_21945.
* Links beta-D-Glucose and D-Glucono-1,5-lactone. beta-D-Glucose + NAD+ <=> D-Glucono-1,5-lactone + NADH + H+ (R01520, EC 1.1.1.47). Catalysed by glucose 1-dehydrogenase: JWU58_18125.
* Links beta-D-Glucose and D-Glucono-1,5-lactone. beta-D-Glucose + NADP+ <=> D-Glucono-1,5-lactone + NADPH + H+ (R01521, EC 1.1.1.47). Catalysed by glucose 1-dehydrogenase: JWU58_18125.

## Modules complete in this genome
* Serine biosynthesis, glycerate-3P => serine (M00020)
* Cysteine biosynthesis, serine => cysteine (M00021)
* Citrate cycle, first carbon oxidation, oxaloacetate => 2-oxoglutarate (M00010)
* Citrate cycle, second carbon oxidation, 2-oxoglutarate => oxaloacetate (M00011)
* Glycolysis, core module involving three-carbon compounds (M00002)
* Pentose phosphate pathway, non-oxidative phase, fructose-6P => ribose-5P (M00007)
* Entner-Doudoroff pathway, glucose-6P => glyceraldehyde-3P + pyruvate (M00008)
* Pyruvate oxidation, pyruvate => acetyl-CoA (M00307)
* Methylcitrate cycle (M00982)
